Generated from BioCyc Pathway/Genome Database (SystemsBioinformatics/pub-data): fatty acid beta-oxidation I
Organism: Lactiplantibacillus plantarum WCFS1
60 reactions and 1 gene.

1. ENOYL-COA-DELTA-ISOM-RXN-POLYMER-INST-CIS-DELTA3-ENOYL-COA-C0-H0//POLYMER-INST-TRANS-D2-ENOYL-COA-C0-H0.79., EC 5.3.3.8
   POLYMER-INST-CIS-DELTA3-ENOYL-COA-C0-H0 → POLYMER-INST-TRANS-D2-ENOYL-COA-C0-H0  (CCO-CYTOSOL)
   Note: BIOCYC: ENOYL-COA-DELTA-ISOM-RXN

2. ENOYL-COA-HYDRAT-RXN-POLYMER-INST-L-3-HYDROXYACYL-COA-C0-H0//POLYMER-INST-TRANS-D2-ENOYL-COA-C0-H0/WATER.84., EC 4.2.1.17
   POLYMER-INST-TRANS-D2-ENOYL-COA-C0-H0 + H2O → POLYMER-INST-L-3-HYDROXYACYL-COA-C0-H0  (CCO-CYTOSOL)
   Note: BIOCYC: ENOYL-COA-HYDRAT-RXN

3. OHBUTYRYL-COA-EPIM-RXN-POLYMER-INST-D-3-HYDROXYACYL-COA-C0-H0//POLYMER-INST-L-3-HYDROXYACYL-COA-C0-H0.79., EC 5.1.2.3
   POLYMER-INST-D-3-HYDROXYACYL-COA-C0-H0 ⇌ POLYMER-INST-L-3-HYDROXYACYL-COA-C0-H0  (CCO-CYTOSOL)
   Note: BIOCYC: OHBUTYRYL-COA-EPIM-RXN

4. OHACYL-COA-DEHYDROG-RXN-POLYMER-INST-L-3-HYDROXYACYL-COA-C0-H0/NAD//ACETOACETYL-COA/NADH/PROTON.72., EC 1.1.1.35
   POLYMER-INST-L-3-HYDROXYACYL-COA-C0-H0 + NAD+ → acetoacetyl-CoA + NADH + H+  (CCO-CYTOSOL)
   Note: BIOCYC: OHACYL-COA-DEHYDROG-RXN

5. ENOYL-COA-DELTA-ISOM-RXN-POLYMER-INST-CIS-DELTA3-ENOYL-COA-C2-H4//POLYMER-INST-TRANS-D2-ENOYL-COA-C2-H4.79., EC 5.3.3.8
   POLYMER-INST-CIS-DELTA3-ENOYL-COA-C2-H4 → POLYMER-INST-TRANS-D2-ENOYL-COA-C2-H4  (CCO-CYTOSOL)
   Note: BIOCYC: ENOYL-COA-DELTA-ISOM-RXN

6. ENOYL-COA-HYDRAT-RXN-POLYMER-INST-L-3-HYDROXYACYL-COA-C2-H4//POLYMER-INST-TRANS-D2-ENOYL-COA-C2-H4/WATER.84., EC 4.2.1.17
   POLYMER-INST-TRANS-D2-ENOYL-COA-C2-H4 + H2O → POLYMER-INST-L-3-HYDROXYACYL-COA-C2-H4  (CCO-CYTOSOL)
   Note: BIOCYC: ENOYL-COA-HYDRAT-RXN

7. OHBUTYRYL-COA-EPIM-RXN-POLYMER-INST-D-3-HYDROXYACYL-COA-C2-H4//POLYMER-INST-L-3-HYDROXYACYL-COA-C2-H4.79., EC 5.1.2.3
   POLYMER-INST-D-3-HYDROXYACYL-COA-C2-H4 ⇌ POLYMER-INST-L-3-HYDROXYACYL-COA-C2-H4  (CCO-CYTOSOL)
   Note: BIOCYC: OHBUTYRYL-COA-EPIM-RXN

8. OHACYL-COA-DEHYDROG-RXN-POLYMER-INST-L-3-HYDROXYACYL-COA-C2-H4/NAD//POLYMER-INST-3-KETOACYL-COA-C2-H4/NADH/PROTON.90., EC 1.1.1.35
   POLYMER-INST-L-3-HYDROXYACYL-COA-C2-H4 + NAD+ → POLYMER-INST-3-KETOACYL-COA-C2-H4 + NADH + H+  (CCO-CYTOSOL)
   Note: BIOCYC: OHACYL-COA-DEHYDROG-RXN

9. KETOACYLCOATHIOL-RXN-POLYMER-INST-Saturated-Fatty-Acyl-CoA-C0-H0/ACETYL-COA//POLYMER-INST-3-KETOACYL-COA-C2-H4/CO-A.95., EC 2.3.1.16
   POLYMER-INST-3-KETOACYL-COA-C2-H4 + CoA → POLYMER-INST-Saturated-Fatty-Acyl-CoA-C0-H0 + acetyl-CoA  (CCO-CYTOSOL)
   Note: BIOCYC: KETOACYLCOATHIOL-RXN

10. ACYLCOADEHYDROG-RXN-POLYMER-INST-Saturated-Fatty-Acyl-CoA-C0-H0/ETF-Oxidized/PROTON//POLYMER-INST-TRANS-D2-ENOYL-COA-C0-H0/ETF-Reduced.115., EC 1.3.8.-
   POLYMER-INST-Saturated-Fatty-Acyl-CoA-C0-H0 + an oxidized electron-transfer flavoprotein + H+ → POLYMER-INST-TRANS-D2-ENOYL-COA-C0-H0 + a reduced electron-transfer flavoprotein  (CCO-CYTOSOL)
   Genes: lp_0163
   Note: BIOCYC: ACYLCOADEHYDROG-RXN

11. ENOYL-COA-DELTA-ISOM-RXN-POLYMER-INST-CIS-DELTA3-ENOYL-COA-C4-H8//POLYMER-INST-TRANS-D2-ENOYL-COA-C4-H8.79., EC 5.3.3.8
   POLYMER-INST-CIS-DELTA3-ENOYL-COA-C4-H8 → POLYMER-INST-TRANS-D2-ENOYL-COA-C4-H8  (CCO-CYTOSOL)
   Note: BIOCYC: ENOYL-COA-DELTA-ISOM-RXN

12. ENOYL-COA-HYDRAT-RXN-POLYMER-INST-L-3-HYDROXYACYL-COA-C4-H8//POLYMER-INST-TRANS-D2-ENOYL-COA-C4-H8/WATER.84., EC 4.2.1.17
   POLYMER-INST-TRANS-D2-ENOYL-COA-C4-H8 + H2O → POLYMER-INST-L-3-HYDROXYACYL-COA-C4-H8  (CCO-CYTOSOL)
   Note: BIOCYC: ENOYL-COA-HYDRAT-RXN

13. OHBUTYRYL-COA-EPIM-RXN-POLYMER-INST-D-3-HYDROXYACYL-COA-C4-H8//POLYMER-INST-L-3-HYDROXYACYL-COA-C4-H8.79., EC 5.1.2.3
   POLYMER-INST-D-3-HYDROXYACYL-COA-C4-H8 ⇌ POLYMER-INST-L-3-HYDROXYACYL-COA-C4-H8  (CCO-CYTOSOL)
   Note: BIOCYC: OHBUTYRYL-COA-EPIM-RXN

14. OHACYL-COA-DEHYDROG-RXN-POLYMER-INST-L-3-HYDROXYACYL-COA-C4-H8/NAD//POLYMER-INST-3-KETOACYL-COA-C4-H8/NADH/PROTON.90., EC 1.1.1.35
   POLYMER-INST-L-3-HYDROXYACYL-COA-C4-H8 + NAD+ → POLYMER-INST-3-KETOACYL-COA-C4-H8 + NADH + H+  (CCO-CYTOSOL)
   Note: BIOCYC: OHACYL-COA-DEHYDROG-RXN

15. KETOACYLCOATHIOL-RXN-POLYMER-INST-Saturated-Fatty-Acyl-CoA-C2-H4/ACETYL-COA//POLYMER-INST-3-KETOACYL-COA-C4-H8/CO-A.95., EC 2.3.1.16
   POLYMER-INST-3-KETOACYL-COA-C4-H8 + CoA → POLYMER-INST-Saturated-Fatty-Acyl-CoA-C2-H4 + acetyl-CoA  (CCO-CYTOSOL)
   Note: BIOCYC: KETOACYLCOATHIOL-RXN

16. ACYLCOADEHYDROG-RXN-POLYMER-INST-Saturated-Fatty-Acyl-CoA-C2-H4/ETF-Oxidized/PROTON//POLYMER-INST-TRANS-D2-ENOYL-COA-C2-H4/ETF-Reduced.115., EC 1.3.8.-
   POLYMER-INST-Saturated-Fatty-Acyl-CoA-C2-H4 + an oxidized electron-transfer flavoprotein + H+ → POLYMER-INST-TRANS-D2-ENOYL-COA-C2-H4 + a reduced electron-transfer flavoprotein  (CCO-CYTOSOL)
   Genes: lp_0163
   Note: BIOCYC: ACYLCOADEHYDROG-RXN

17. ENOYL-COA-DELTA-ISOM-RXN-POLYMER-INST-CIS-DELTA3-ENOYL-COA-C6-H12//POLYMER-INST-TRANS-D2-ENOYL-COA-C6-H12.81., EC 5.3.3.8
   POLYMER-INST-CIS-DELTA3-ENOYL-COA-C6-H12 → POLYMER-INST-TRANS-D2-ENOYL-COA-C6-H12  (CCO-CYTOSOL)
   Note: BIOCYC: ENOYL-COA-DELTA-ISOM-RXN

18. ENOYL-COA-HYDRAT-RXN-POLYMER-INST-L-3-HYDROXYACYL-COA-C6-H12//POLYMER-INST-TRANS-D2-ENOYL-COA-C6-H12/WATER.86., EC 4.2.1.17
   POLYMER-INST-TRANS-D2-ENOYL-COA-C6-H12 + H2O → POLYMER-INST-L-3-HYDROXYACYL-COA-C6-H12  (CCO-CYTOSOL)
   Note: BIOCYC: ENOYL-COA-HYDRAT-RXN

19. OHBUTYRYL-COA-EPIM-RXN-POLYMER-INST-D-3-HYDROXYACYL-COA-C6-H12//POLYMER-INST-L-3-HYDROXYACYL-COA-C6-H12.81., EC 5.1.2.3
   POLYMER-INST-D-3-HYDROXYACYL-COA-C6-H12 ⇌ POLYMER-INST-L-3-HYDROXYACYL-COA-C6-H12  (CCO-CYTOSOL)
   Note: BIOCYC: OHBUTYRYL-COA-EPIM-RXN

20. OHACYL-COA-DEHYDROG-RXN-POLYMER-INST-L-3-HYDROXYACYL-COA-C6-H12/NAD//POLYMER-INST-3-KETOACYL-COA-C6-H12/NADH/PROTON.92., EC 1.1.1.35
   POLYMER-INST-L-3-HYDROXYACYL-COA-C6-H12 + NAD+ → POLYMER-INST-3-KETOACYL-COA-C6-H12 + NADH + H+  (CCO-CYTOSOL)
   Note: BIOCYC: OHACYL-COA-DEHYDROG-RXN

21. KETOACYLCOATHIOL-RXN-POLYMER-INST-Saturated-Fatty-Acyl-CoA-C4-H8/ACETYL-COA//POLYMER-INST-3-KETOACYL-COA-C6-H12/CO-A.96., EC 2.3.1.16
   POLYMER-INST-3-KETOACYL-COA-C6-H12 + CoA → POLYMER-INST-Saturated-Fatty-Acyl-CoA-C4-H8 + acetyl-CoA  (CCO-CYTOSOL)
   Note: BIOCYC: KETOACYLCOATHIOL-RXN

22. ACYLCOADEHYDROG-RXN-POLYMER-INST-Saturated-Fatty-Acyl-CoA-C4-H8/ETF-Oxidized/PROTON//POLYMER-INST-TRANS-D2-ENOYL-COA-C4-H8/ETF-Reduced.115., EC 1.3.8.-
   POLYMER-INST-Saturated-Fatty-Acyl-CoA-C4-H8 + an oxidized electron-transfer flavoprotein + H+ → POLYMER-INST-TRANS-D2-ENOYL-COA-C4-H8 + a reduced electron-transfer flavoprotein  (CCO-CYTOSOL)
   Genes: lp_0163
   Note: BIOCYC: ACYLCOADEHYDROG-RXN

23. ENOYL-COA-DELTA-ISOM-RXN-POLYMER-INST-CIS-DELTA3-ENOYL-COA-C8-H16//POLYMER-INST-TRANS-D2-ENOYL-COA-C8-H16.81., EC 5.3.3.8
   POLYMER-INST-CIS-DELTA3-ENOYL-COA-C8-H16 → POLYMER-INST-TRANS-D2-ENOYL-COA-C8-H16  (CCO-CYTOSOL)
   Note: BIOCYC: ENOYL-COA-DELTA-ISOM-RXN

24. ENOYL-COA-HYDRAT-RXN-POLYMER-INST-L-3-HYDROXYACYL-COA-C8-H16//POLYMER-INST-TRANS-D2-ENOYL-COA-C8-H16/WATER.86., EC 4.2.1.17
   POLYMER-INST-TRANS-D2-ENOYL-COA-C8-H16 + H2O → POLYMER-INST-L-3-HYDROXYACYL-COA-C8-H16  (CCO-CYTOSOL)
   Note: BIOCYC: ENOYL-COA-HYDRAT-RXN

25. OHBUTYRYL-COA-EPIM-RXN-POLYMER-INST-D-3-HYDROXYACYL-COA-C8-H16//POLYMER-INST-L-3-HYDROXYACYL-COA-C8-H16.81., EC 5.1.2.3
   POLYMER-INST-D-3-HYDROXYACYL-COA-C8-H16 ⇌ POLYMER-INST-L-3-HYDROXYACYL-COA-C8-H16  (CCO-CYTOSOL)
   Note: BIOCYC: OHBUTYRYL-COA-EPIM-RXN

26. OHACYL-COA-DEHYDROG-RXN-POLYMER-INST-L-3-HYDROXYACYL-COA-C8-H16/NAD//POLYMER-INST-3-KETOACYL-COA-C8-H16/NADH/PROTON.92., EC 1.1.1.35
   POLYMER-INST-L-3-HYDROXYACYL-COA-C8-H16 + NAD+ → POLYMER-INST-3-KETOACYL-COA-C8-H16 + NADH + H+  (CCO-CYTOSOL)
   Note: BIOCYC: OHACYL-COA-DEHYDROG-RXN

27. KETOACYLCOATHIOL-RXN-POLYMER-INST-Saturated-Fatty-Acyl-CoA-C6-H12/ACETYL-COA//POLYMER-INST-3-KETOACYL-COA-C8-H16/CO-A.97., EC 2.3.1.16
   POLYMER-INST-3-KETOACYL-COA-C8-H16 + CoA → POLYMER-INST-Saturated-Fatty-Acyl-CoA-C6-H12 + acetyl-CoA  (CCO-CYTOSOL)
   Note: BIOCYC: KETOACYLCOATHIOL-RXN

28. ACYLCOADEHYDROG-RXN-POLYMER-INST-Saturated-Fatty-Acyl-CoA-C6-H12/ETF-Oxidized/PROTON//POLYMER-INST-TRANS-D2-ENOYL-COA-C6-H12/ETF-Reduced.117., EC 1.3.8.-
   POLYMER-INST-Saturated-Fatty-Acyl-CoA-C6-H12 + an oxidized electron-transfer flavoprotein + H+ → POLYMER-INST-TRANS-D2-ENOYL-COA-C6-H12 + a reduced electron-transfer flavoprotein  (CCO-CYTOSOL)
   Genes: lp_0163
   Note: BIOCYC: ACYLCOADEHYDROG-RXN

29. ENOYL-COA-DELTA-ISOM-RXN-POLYMER-INST-CIS-DELTA3-ENOYL-COA-C10-H20//POLYMER-INST-TRANS-D2-ENOYL-COA-C10-H20.83., EC 5.3.3.8
   POLYMER-INST-CIS-DELTA3-ENOYL-COA-C10-H20 → POLYMER-INST-TRANS-D2-ENOYL-COA-C10-H20  (CCO-CYTOSOL)
   Note: BIOCYC: ENOYL-COA-DELTA-ISOM-RXN

30. ENOYL-COA-HYDRAT-RXN-POLYMER-INST-L-3-HYDROXYACYL-COA-C10-H20//POLYMER-INST-TRANS-D2-ENOYL-COA-C10-H20/WATER.88., EC 4.2.1.17
   POLYMER-INST-TRANS-D2-ENOYL-COA-C10-H20 + H2O → POLYMER-INST-L-3-HYDROXYACYL-COA-C10-H20  (CCO-CYTOSOL)
   Note: BIOCYC: ENOYL-COA-HYDRAT-RXN

31. OHBUTYRYL-COA-EPIM-RXN-POLYMER-INST-D-3-HYDROXYACYL-COA-C10-H20//POLYMER-INST-L-3-HYDROXYACYL-COA-C10-H20.83., EC 5.1.2.3
   POLYMER-INST-D-3-HYDROXYACYL-COA-C10-H20 ⇌ POLYMER-INST-L-3-HYDROXYACYL-COA-C10-H20  (CCO-CYTOSOL)
   Note: BIOCYC: OHBUTYRYL-COA-EPIM-RXN

32. OHACYL-COA-DEHYDROG-RXN-POLYMER-INST-L-3-HYDROXYACYL-COA-C10-H20/NAD//POLYMER-INST-3-KETOACYL-COA-C10-H20/NADH/PROTON.94., EC 1.1.1.35
   POLYMER-INST-L-3-HYDROXYACYL-COA-C10-H20 + NAD+ → POLYMER-INST-3-KETOACYL-COA-C10-H20 + NADH + H+  (CCO-CYTOSOL)
   Note: BIOCYC: OHACYL-COA-DEHYDROG-RXN

33. KETOACYLCOATHIOL-RXN-LAUROYLCOA-CPD/ACETYL-COA//POLYMER-INST-3-KETOACYL-COA-C10-H20/CO-A.68., EC 2.3.1.16
   POLYMER-INST-3-KETOACYL-COA-C10-H20 + CoA → lauroyl-CoA + acetyl-CoA  (CCO-CYTOSOL)
   Note: BIOCYC: KETOACYLCOATHIOL-RXN

34. ACYLCOADEHYDROG-RXN-LAUROYLCOA-CPD/ETF-Oxidized/PROTON//POLYMER-INST-TRANS-D2-ENOYL-COA-C8-H16/ETF-Reduced.87., EC 1.3.8.-
   lauroyl-CoA + an oxidized electron-transfer flavoprotein + H+ → POLYMER-INST-TRANS-D2-ENOYL-COA-C8-H16 + a reduced electron-transfer flavoprotein  (CCO-CYTOSOL)
   Genes: lp_0163
   Note: BIOCYC: ACYLCOADEHYDROG-RXN

35. ENOYL-COA-DELTA-ISOM-RXN-POLYMER-INST-CIS-DELTA3-ENOYL-COA-C12-H24//POLYMER-INST-TRANS-D2-ENOYL-COA-C12-H24.83., EC 5.3.3.8
   POLYMER-INST-CIS-DELTA3-ENOYL-COA-C12-H24 → POLYMER-INST-TRANS-D2-ENOYL-COA-C12-H24  (CCO-CYTOSOL)
   Note: BIOCYC: ENOYL-COA-DELTA-ISOM-RXN

36. ENOYL-COA-HYDRAT-RXN-POLYMER-INST-L-3-HYDROXYACYL-COA-C12-H24//POLYMER-INST-TRANS-D2-ENOYL-COA-C12-H24/WATER.88., EC 4.2.1.17
   POLYMER-INST-TRANS-D2-ENOYL-COA-C12-H24 + H2O → POLYMER-INST-L-3-HYDROXYACYL-COA-C12-H24  (CCO-CYTOSOL)
   Note: BIOCYC: ENOYL-COA-HYDRAT-RXN

37. OHBUTYRYL-COA-EPIM-RXN-POLYMER-INST-D-3-HYDROXYACYL-COA-C12-H24//POLYMER-INST-L-3-HYDROXYACYL-COA-C12-H24.83., EC 5.1.2.3
   POLYMER-INST-D-3-HYDROXYACYL-COA-C12-H24 ⇌ POLYMER-INST-L-3-HYDROXYACYL-COA-C12-H24  (CCO-CYTOSOL)
   Note: BIOCYC: OHBUTYRYL-COA-EPIM-RXN

38. OHACYL-COA-DEHYDROG-RXN-POLYMER-INST-L-3-HYDROXYACYL-COA-C12-H24/NAD//POLYMER-INST-3-KETOACYL-COA-C12-H24/NADH/PROTON.94., EC 1.1.1.35
   POLYMER-INST-L-3-HYDROXYACYL-COA-C12-H24 + NAD+ → POLYMER-INST-3-KETOACYL-COA-C12-H24 + NADH + H+  (CCO-CYTOSOL)
   Note: BIOCYC: OHACYL-COA-DEHYDROG-RXN

39. KETOACYLCOATHIOL-RXN-POLYMER-INST-Saturated-Fatty-Acyl-CoA-C10-H20/ACETYL-COA//POLYMER-INST-3-KETOACYL-COA-C12-H24/CO-A.99., EC 2.3.1.16
   POLYMER-INST-3-KETOACYL-COA-C12-H24 + CoA → POLYMER-INST-Saturated-Fatty-Acyl-CoA-C10-H20 + acetyl-CoA  (CCO-CYTOSOL)
   Note: BIOCYC: KETOACYLCOATHIOL-RXN

40. ACYLCOADEHYDROG-RXN-POLYMER-INST-Saturated-Fatty-Acyl-CoA-C10-H20/ETF-Oxidized/PROTON//POLYMER-INST-TRANS-D2-ENOYL-COA-C10-H20/ETF-Reduced.119., EC 1.3.8.-
   POLYMER-INST-Saturated-Fatty-Acyl-CoA-C10-H20 + an oxidized electron-transfer flavoprotein + H+ → POLYMER-INST-TRANS-D2-ENOYL-COA-C10-H20 + a reduced electron-transfer flavoprotein  (CCO-CYTOSOL)
   Genes: lp_0163
   Note: BIOCYC: ACYLCOADEHYDROG-RXN

41. ENOYL-COA-DELTA-ISOM-RXN-POLYMER-INST-CIS-DELTA3-ENOYL-COA-C14-H28//POLYMER-INST-TRANS-D2-ENOYL-COA-C14-H28.83., EC 5.3.3.8
   POLYMER-INST-CIS-DELTA3-ENOYL-COA-C14-H28 → POLYMER-INST-TRANS-D2-ENOYL-COA-C14-H28  (CCO-CYTOSOL)
   Note: BIOCYC: ENOYL-COA-DELTA-ISOM-RXN

42. ENOYL-COA-HYDRAT-RXN-POLYMER-INST-L-3-HYDROXYACYL-COA-C14-H28//POLYMER-INST-TRANS-D2-ENOYL-COA-C14-H28/WATER.88., EC 4.2.1.17
   POLYMER-INST-TRANS-D2-ENOYL-COA-C14-H28 + H2O → POLYMER-INST-L-3-HYDROXYACYL-COA-C14-H28  (CCO-CYTOSOL)
   Note: BIOCYC: ENOYL-COA-HYDRAT-RXN

43. OHBUTYRYL-COA-EPIM-RXN-POLYMER-INST-D-3-HYDROXYACYL-COA-C14-H28//POLYMER-INST-L-3-HYDROXYACYL-COA-C14-H28.83., EC 5.1.2.3
   POLYMER-INST-D-3-HYDROXYACYL-COA-C14-H28 ⇌ POLYMER-INST-L-3-HYDROXYACYL-COA-C14-H28  (CCO-CYTOSOL)
   Note: BIOCYC: OHBUTYRYL-COA-EPIM-RXN

44. OHACYL-COA-DEHYDROG-RXN-POLYMER-INST-L-3-HYDROXYACYL-COA-C14-H28/NAD//POLYMER-INST-3-KETOACYL-COA-C14-H28/NADH/PROTON.94., EC 1.1.1.35
   POLYMER-INST-L-3-HYDROXYACYL-COA-C14-H28 + NAD+ → POLYMER-INST-3-KETOACYL-COA-C14-H28 + NADH + H+  (CCO-CYTOSOL)
   Note: BIOCYC: OHACYL-COA-DEHYDROG-RXN

45. KETOACYLCOATHIOL-RXN-PALMITYL-COA/ACETYL-COA//POLYMER-INST-3-KETOACYL-COA-C14-H28/CO-A.66., EC 2.3.1.16
   POLYMER-INST-3-KETOACYL-COA-C14-H28 + CoA → palmitoyl-CoA + acetyl-CoA  (CCO-CYTOSOL)
   Note: BIOCYC: KETOACYLCOATHIOL-RXN

46. ACYLCOADEHYDROG-RXN-PALMITYL-COA/ETF-Oxidized/PROTON//POLYMER-INST-TRANS-D2-ENOYL-COA-C12-H24/ETF-Reduced.86., EC 1.3.8.-
   palmitoyl-CoA + an oxidized electron-transfer flavoprotein + H+ → POLYMER-INST-TRANS-D2-ENOYL-COA-C12-H24 + a reduced electron-transfer flavoprotein  (CCO-CYTOSOL)
   Genes: lp_0163
   Note: BIOCYC: ACYLCOADEHYDROG-RXN

47. ENOYL-COA-DELTA-ISOM-RXN-POLYMER-INST-CIS-DELTA3-ENOYL-COA-C16-H32//POLYMER-INST-TRANS-D2-ENOYL-COA-C16-H32.83., EC 5.3.3.8
   POLYMER-INST-CIS-DELTA3-ENOYL-COA-C16-H32 → POLYMER-INST-TRANS-D2-ENOYL-COA-C16-H32  (CCO-CYTOSOL)
   Note: BIOCYC: ENOYL-COA-DELTA-ISOM-RXN

48. ENOYL-COA-HYDRAT-RXN-POLYMER-INST-L-3-HYDROXYACYL-COA-C16-H32//POLYMER-INST-TRANS-D2-ENOYL-COA-C16-H32/WATER.88., EC 4.2.1.17
   POLYMER-INST-TRANS-D2-ENOYL-COA-C16-H32 + H2O → POLYMER-INST-L-3-HYDROXYACYL-COA-C16-H32  (CCO-CYTOSOL)
   Note: BIOCYC: ENOYL-COA-HYDRAT-RXN

49. OHBUTYRYL-COA-EPIM-RXN-POLYMER-INST-D-3-HYDROXYACYL-COA-C16-H32//POLYMER-INST-L-3-HYDROXYACYL-COA-C16-H32.83., EC 5.1.2.3
   POLYMER-INST-D-3-HYDROXYACYL-COA-C16-H32 ⇌ POLYMER-INST-L-3-HYDROXYACYL-COA-C16-H32  (CCO-CYTOSOL)
   Note: BIOCYC: OHBUTYRYL-COA-EPIM-RXN

50. OHACYL-COA-DEHYDROG-RXN-POLYMER-INST-L-3-HYDROXYACYL-COA-C16-H32/NAD//POLYMER-INST-3-KETOACYL-COA-C16-H32/NADH/PROTON.94., EC 1.1.1.35
   POLYMER-INST-L-3-HYDROXYACYL-COA-C16-H32 + NAD+ → POLYMER-INST-3-KETOACYL-COA-C16-H32 + NADH + H+  (CCO-CYTOSOL)
   Note: BIOCYC: OHACYL-COA-DEHYDROG-RXN

51. KETOACYLCOATHIOL-RXN-STEAROYL-COA/ACETYL-COA//POLYMER-INST-3-KETOACYL-COA-C16-H32/CO-A.66., EC 2.3.1.16
   POLYMER-INST-3-KETOACYL-COA-C16-H32 + CoA → stearoyl-CoA + acetyl-CoA  (CCO-CYTOSOL)
   Note: BIOCYC: KETOACYLCOATHIOL-RXN

52. ACYLCOADEHYDROG-RXN-STEAROYL-COA/ETF-Oxidized/PROTON//POLYMER-INST-TRANS-D2-ENOYL-COA-C14-H28/ETF-Reduced.86., EC 1.3.8.-
   stearoyl-CoA + an oxidized electron-transfer flavoprotein + H+ → POLYMER-INST-TRANS-D2-ENOYL-COA-C14-H28 + a reduced electron-transfer flavoprotein  (CCO-CYTOSOL)
   Genes: lp_0163
   Note: BIOCYC: ACYLCOADEHYDROG-RXN

53. ACYLCOASYN-RXN-POLYMER-INST-CPD66-39-C0-H0/CO-A/ATP//POLYMER-INST-Saturated-Fatty-Acyl-CoA-C0-H0/PPI/AMP.90., EC 6.2.1.3
   POLYMER-INST-CPD66-39-C0-H0 + CoA + ATP → POLYMER-INST-Saturated-Fatty-Acyl-CoA-C0-H0 + diphosphate + AMP  (CCO-CYTOSOL)
   Note: BIOCYC: ACYLCOASYN-RXN

54. ACYLCOASYN-RXN-POLYMER-INST-CPD66-39-C2-H4/CO-A/ATP//POLYMER-INST-Saturated-Fatty-Acyl-CoA-C2-H4/PPI/AMP.90., EC 6.2.1.3
   POLYMER-INST-CPD66-39-C2-H4 + CoA + ATP → POLYMER-INST-Saturated-Fatty-Acyl-CoA-C2-H4 + diphosphate + AMP  (CCO-CYTOSOL)
   Note: BIOCYC: ACYLCOASYN-RXN

55. ACYLCOASYN-RXN-CPD-195/CO-A/ATP//POLYMER-INST-Saturated-Fatty-Acyl-CoA-C4-H8/PPI/AMP.70., EC 6.2.1.3
   octanoate + CoA + ATP → POLYMER-INST-Saturated-Fatty-Acyl-CoA-C4-H8 + diphosphate + AMP  (CCO-CYTOSOL)
   Note: BIOCYC: ACYLCOASYN-RXN

56. ACYLCOASYN-RXN-POLYMER-INST-CPD66-39-C6-H12/CO-A/ATP//POLYMER-INST-Saturated-Fatty-Acyl-CoA-C6-H12/PPI/AMP.92., EC 6.2.1.3
   POLYMER-INST-CPD66-39-C6-H12 + CoA + ATP → POLYMER-INST-Saturated-Fatty-Acyl-CoA-C6-H12 + diphosphate + AMP  (CCO-CYTOSOL)
   Note: BIOCYC: ACYLCOASYN-RXN

57. ACYLCOASYN-RXN-POLYMER-INST-CPD66-39-C10-H20/CO-A/ATP//POLYMER-INST-Saturated-Fatty-Acyl-CoA-C10-H20/PPI/AMP.94., EC 6.2.1.3
   POLYMER-INST-CPD66-39-C10-H20 + CoA + ATP → POLYMER-INST-Saturated-Fatty-Acyl-CoA-C10-H20 + diphosphate + AMP  (CCO-CYTOSOL)
   Note: BIOCYC: ACYLCOASYN-RXN

58. ACYLCOASYN-RXN-POLYMER-INST-CPD66-39-C16-H32/CO-A/ATP//POLYMER-INST-Saturated-Fatty-Acyl-CoA-C16-H32/PPI/AMP.94., EC 6.2.1.3
   POLYMER-INST-CPD66-39-C16-H32 + CoA + ATP → POLYMER-INST-Saturated-Fatty-Acyl-CoA-C16-H32 + diphosphate + AMP  (CCO-CYTOSOL)
   Note: BIOCYC: ACYLCOASYN-RXN

59. ACYLCOADEHYDROG-RXN-POLYMER-INST-Saturated-Fatty-Acyl-CoA-C16-H32/ETF-Oxidized/PROTON//POLYMER-INST-TRANS-D2-ENOYL-COA-C16-H32/ETF-Reduced.119., EC 1.3.8.-
   POLYMER-INST-Saturated-Fatty-Acyl-CoA-C16-H32 + an oxidized electron-transfer flavoprotein + H+ → POLYMER-INST-TRANS-D2-ENOYL-COA-C16-H32 + a reduced electron-transfer flavoprotein  (CCO-CYTOSOL)
   Genes: lp_0163
   Note: BIOCYC: ACYLCOADEHYDROG-RXN

60. KETOACYLCOATHIOL-RXN-POLYMER-INST-Saturated-Fatty-Acyl-CoA-C16-H32/ACETYL-COA//POLYMER-INST-3-KETOACYL-COA-C18-H36/CO-A.99., EC 2.3.1.16
   POLYMER-INST-3-KETOACYL-COA-C18-H36 + CoA → POLYMER-INST-Saturated-Fatty-Acyl-CoA-C16-H32 + acetyl-CoA  (CCO-CYTOSOL)
   Note: BIOCYC: KETOACYLCOATHIOL-RXN